One subsystem of iFF708 (Sophlechim/Modelagem-in-silico-de-plataformas-microbianas-em-escala-gen-mica), a genome-scale metabolic model of Saccharomyces cerevisiae S288C: 10 reactions and 9 genes.

1. Sulfate adenylyltransferase, EC 2.7.7.4
   sulfate_H2O4S + ATP_C10H16N5O13P3 => 5'-adenylyl sulfate_C10H14N5O10PS + diphosphate_H4O7P2  (cytosol)
   Genes: MET3

2. ADP-sulfurylase, EC 2.7.7.5
   sulfate_H2O4S + ADP_C10H15N5O10P2 <=> 5'-adenylyl sulfate_C10H14N5O10PS + phosphate_H3O4P  (cytosol)
   Genes: APA1

3. Adenylyl-sulfate kinase, EC 2.7.1.25
   5'-adenylyl sulfate_C10H14N5O10PS + ATP_C10H16N5O13P3 => 3'-phospho-5'-adenylyl sulfate_C10H15N5O13P2S + ADP_C10H15N5O10P2  (cytosol)
   Genes: MET14

4. Phosphoadenosine phosphosulfate reductase, EC 1.8.4.8
   thioredoxin dithiol_C6H9NO2S2R2 + 3'-phospho-5'-adenylyl sulfate_C10H15N5O13P2S => adenosine 3',5'-bisphosphate_C10H15N5O10P2 + thioredoxin disulfide_C6H7NO2S2R2 + sulfite_H2O3S  (cytosol)
   Genes: MET16

5. 3'(2'),5'-bisphosphate nucleotidase, EC 3.1.3.7
   adenosine 3',5'-bisphosphate_C10H15N5O10P2 => phosphate_H3O4P + AMP_C10H14N5O7P  (cytosol)
   Genes: MET22

6. Sulfite reductase [NADPH] subunit beta, EC 1.8.1.2
   3 NADPH_C21H30N7O17P3 + sulfite_H2O3S <=> H2S_H2S + 3 NADP(+)_C21H28N7O17P3  (cytosol)
   Genes: MET5

7. Putative cysteine synthase, EC 2.5.1.47
   H2S_H2S + O-acetyl-L-serine_C5H9NO4 => L-cysteine_C3H7NO2S + acetate_C2H4O2  (cytosol)
   Genes: MCY1

8. Sulfite reductase [NADPH] flavoprotein component, EC 1.8.1.2
   3 NADPH_C21H30N7O17P3 + sulfite_H2O3S <=> H2S_H2S + 3 NADP(+)_C21H28N7O17P3  (cytosol)
   Genes: MET10

9. Homoserine O-acetyltransferase, EC 2.3.1.31
   acetyl-CoA_C23H38N7O17P3S + L-homoserine_C4H9NO3 <=> O-acetyl-L-homoserine_C6H11NO4 + coenzyme A_C21H36N7O16P3S  (cytosol)
   Genes: MET2

10. Serine transacetylase, EC 2.3.1.30
   L-serine_C3H7NO3 + acetyl-CoA_C23H38N7O17P3S => O-acetyl-L-serine_C5H9NO4 + coenzyme A_C21H36N7O16P3S  (cytosol)

Genes: MET5, MET3, MET2, APA1, MCY1, MET14, MET16, MET10, MET22

Subsystem: Cysteine metabolism